119602.564 (emmamglass/PATHGENN): Histidine metabolism
Organism: Streptococcus dysgalactiae subsp. equisimilis
6 reactions and 7 genes.
The model file names no subsystems; reactions are grouped by the subsystem or pathway that their identifiers have in BiGG, VMH, KEGG or MetaCyc, so a group may be only a fragment of its pathway.
Gene identifiers with a prefix, such as sdq:SDSE167_2153, appear to be sequence matches in KEGG and can belong to other species.

- 4-Imidazolone-5-propanoate + H2O => N-Formimino-L-glutamate in the cytosol. 4-imidazolone-5-propanoate amidohydrolase (EC 3.5.2.7), encoded by sdq:SDSE167_2153.
- 5-Formiminotetrahydrofolate + L-Glutamate <=> Tetrahydrofolate + N-Formimino-L-glutamate in the cytosol. 5-Formiminotetrahydrofolate:L-glutamate N-formiminotransferase (EC 2.1.2.5), encoded by acf:AciM339_1462 or sds:SDEG_2057.
- phosphoribulosylformimino-AICAR-phosphate + L-Glutamine => D-erythro-imidazol-glycerol-phosphate + L-Glutamate + H+ + AICAR in the cytosol. GLUTAMIDOTRANS-RXN (EC 2.4.2.-, 4.1.3.-, 4.3.2.10), encoded by rsy:RSUY_05230.
- Formamide + L-Glutamate => N-Formimino-L-glutamate + H2O in the cytosol. N-Formimino-L-glutamate formiminohydrolase (EC 3.5.3.8), encoded by spg:SpyM3_1780.
- 4-Imidazolone-5-propanoate <=> Urocanate + H2O in the cytosol. 4,5-Dihydro-4-oxo-5-imidazolepropanoate hydro-lyase (EC 4.2.1.49), encoded by sda:GGS_1888.
- L-Histidine => Urocanate + NH3 in the cytosol. L-Histidine Ammonia-Lyase (Urocanate-Forming) (EC 4.3.1.3), encoded by spb:M28_Spy1761.

Genes: sdq:SDSE167_2153, acf:AciM339_1462, sds:SDEG_2057, rsy:RSUY_05230, sda:GGS_1888, spg:SpyM3_1780, spb:M28_Spy1761